bin61.mdl (vicru93/Community-scale-metabolic-modelling-in-AD): Peptidoglycan biosynthesis
Organism: an organism or community that the file does not name
6 reactions and 8 genes.
The model file names no subsystems; reactions are grouped by the subsystem or pathway that their identifiers have in BiGG, VMH, KEGG or MetaCyc, so a group may be only a fragment of its pathway.

1. UDP-N-acetylmuramoyl-L-alanyl-D-glutamyl-L-lysine:alanyl-D-alanine (rxn03141_c0), EC 6.3.2.10
   ATP + Ala-Ala + UDP-N-acetylmuramoyl-L-alanyl-gamma-D-glutamyl-L-lysine => ADP + Phosphate + H+ + UDPMurAc(oyl-L-Ala-D-gamma-Glu-L-Lys-D-Ala-D-Ala)  (cytosol)
   Genes: bin61.fa_assembly.RAST.CDS.1077 and bin61.fa_assembly.RAST.CDS.1077_mRNA

2. UDPMurAc(oyl-L-Ala-D-gamma-Glu-L-Lys-D-Ala-D-Ala):undecaprenyl-phosphate phospho-N-acetylmuramoyl-pentapeptide-transferase (rxn03903_c0), EC 2.7.8.13
   Undecaprenylphosphate + UDPMurAc(oyl-L-Ala-D-gamma-Glu-L-Lys-D-Ala-D-Ala) <=> UMP + MurAc(oyl-L-Ala-D-gamma-Glu-L-Lys-D-Ala-D-Ala)-diphospho- undecaprenol  (cytosol)
   Genes: bin61.fa_assembly.RAST.CDS.1076 and bin61.fa_assembly.RAST.CDS.1076_mRNA

3. UDP-N-acetylmuramoyl-L-alanyl-gamma-D-glutamyl-meso-2,6-diaminopimeloyl-D-alanyl-D-alanine:undecaprenyl-phosphate phospho-N-acetylmuramoyl-pentapeptide-transferase (rxn03904_c0), EC 2.7.8.13
   Undecaprenylphosphate + UDP-N-acetylmuramoyl-L-alanyl-D-glutamyl-6-carboxy-L-lysyl-D-alanyl- D-alanine <=> UMP + Undecaprenyl-diphospho-N-acetylmuramoyl-L-alanyl-D-glutamyl-meso-2-6-diaminopimeloyl-D-alanyl-D-alanine  (cytosol)
   Genes: bin61.fa_assembly.RAST.CDS.1076 and bin61.fa_assembly.RAST.CDS.1076_mRNA

4. UDP-N-acetyl-D-glucosamine:undecaprenyl-diphospho-N-acetylmuramoyl-L-alanyl-gamma-D-glutamyl-meso-2,6-diaminopimeloyl-D-alanyl-D-alanine 4-beta-N-acetylglucosaminlytransferase (rxn03408_c0), EC 2.4.1.227
   UDP-N-acetylglucosamine + Undecaprenyl-diphospho-N-acetylmuramoyl-L-alanyl-D-glutamyl-meso-2-6-diaminopimeloyl-D-alanyl-D-alanine <=> UDP + Undecaprenyl-diphospho-N-acetylmuramoyl--N-acetylglucosamine-L-ala-D-glu-meso-2-6-diaminopimeloyl-D-ala-D-ala  (cytosol)
   Genes: bin61.fa_assembly.RAST.CDS.1877 and bin61.fa_assembly.RAST.CDS.1877_mRNA

5. UDP-N-acetyl-D-glucosamine:N-acetyl-alpha-D-muramyl(oyl-L-Ala-gamma-D-Glu-L-Lys-D-Ala-D-Ala)-diphosphoundecaprenol 4-beta-N-acetylglucosaminlytransferase (rxn03933_c0), EC 2.4.1.227
   UDP-N-acetylglucosamine + MurAc(oyl-L-Ala-D-gamma-Glu-L-Lys-D-Ala-D-Ala)-diphospho- undecaprenol <=> UDP + Undecaprenyl-diphospho-N-acetylmuramoyl-(N-acetylglucosamine)-L-alanyl-gamma-D-glutamyl-L-lysyl-D-alanyl-D-alanine  (cytosol)
   Genes: bin61.fa_assembly.RAST.CDS.1877 and bin61.fa_assembly.RAST.CDS.1877_mRNA

6. Undecaprenyl-diphosphate phosphohydrolase (rxn03901_c0), EC 3.6.1.27
   H2O + Bactoprenyl diphosphate => Phosphate + 2 H+ + Undecaprenylphosphate  (cytosol)
   Genes: bin61.fa_assembly.RAST.CDS.970_mRNA and bin61.fa_assembly.RAST.CDS.970

Genes: bin61.fa_assembly.RAST.CDS.1877, bin61.fa_assembly.RAST.CDS.1877_mRNA, bin61.fa_assembly.RAST.CDS.1076, bin61.fa_assembly.RAST.CDS.1076_mRNA, bin61.fa_assembly.RAST.CDS.1077, bin61.fa_assembly.RAST.CDS.1077_mRNA, bin61.fa_assembly.RAST.CDS.970_mRNA, bin61.fa_assembly.RAST.CDS.970